Fatty Acid Metabolism in an organism or community that the file does not name
Subsystem of Recon2.2_FBC_trimmed_final (PhysiCelldFBA/dfba_sbml_models), a genome-scale metabolic model of an organism or community that the file does not name. It holds 18 reactions and 9 genes.
The model file names no subsystems; reactions are grouped by the subsystem or pathway that their identifiers have in BiGG, VMH, KEGG or MetaCyc, so a group may be only a fragment of its pathway.

1. acyl-CoA oxidase (hexadecanoyl-CoA), peroxisomal (ACOAO7p)
   dioxygen + palmitoyl-CoA(4-) => hydrogen peroxide + (E)-hexadec-2-enoyl-CoA(4-)  (peroxisome)
   Genes: HGNC_119

2. aldehyde dehydrogenase (pristanal, NAD) (ALDD21)
   H2O + NAD(1-) + Pristanal c => 2 H+ + NADH(2-) + pristanic acid  (cytoplasm)
   Genes: HGNC_403

3. carnitine dimethyl nonanoyl transferase, revsible, peroxisomal (CSNAT2x)
   (R)-carnitine + 4,8 dimethylnonanoyl-CoA <=> coenzyme A(4-) + O-(4,8-dimethylnonanoyl)carnitine  (peroxisome)
   Genes: HGNC_2342 or HGNC_2366

4. acetyl-CoA C-acetyltransferase (octanoyl-CoA), peroxisomal (ACACT4p), EC 2.3.1.16, 2.3.1.9
   3-oxodecanoyl-CoA + coenzyme A(4-) => acetyl-CoA(4-) + octanoyl-CoA(4-)  (peroxisome)
   Genes: HGNC_82

5. carnitine O-acetyltransferase, reverse direction, peroxisomal (CSNATp), EC 2.3.1.7
   acetyl-CoA(4-) + (R)-carnitine <=> O-acetyl-L-carnitine + coenzyme A(4-)  (peroxisome)
   Genes: HGNC_2342

6. acetyl-CoA C-acyltransferase (decanoyl-CoA), peroxisomal (ACACT5p), EC 2.3.1.9
   3-oxolauroyl-CoA + coenzyme A(4-) => acetyl-CoA(4-) + decanoyl-CoA(4-)  (peroxisome)
   Genes: HGNC_82

7. acetyl-CoA C-acetyltransferase (dodecanoyl), peroxisomal (ACACT6p), EC 2.3.1.16, 2.3.1.9
   3-oxotetradecanoyl-CoA + coenzyme A(4-) => acetyl-CoA(4-) + lauroyl-CoA(4-)  (peroxisome)
   Genes: HGNC_82

8. acetyl-CoA acyltransferase (tetradecanoyl-CoA), peroxisomal (ACACT7p), EC 2.3.1.155, 2.3.1.16, 2.3.1.9
   3-oxopalmitoyl-CoA(4-) + coenzyme A(4-) => acetyl-CoA(4-) + myristoyl-CoA(4-)  (peroxisome)
   Genes: HGNC_82

9. carnitine O-acetyltransferase, endolasmic reticulum (CSNATer), EC 2.3.1.7
   acetyl-CoA(4-) + (R)-carnitine <=> O-acetyl-L-carnitine + coenzyme A(4-)  (endoplasmic reticulum)
   Genes: HGNC_2342

10. carnitine O-aceyltransferase, mitochondrial (CSNATm), EC 2.3.1.7
   O-acetyl-L-carnitine + coenzyme A(4-) <=> acetyl-CoA(4-) + (R)-carnitine  (mitochondrion)
   Genes: HGNC_2342

11. Lecithin-cholesterol acyltransferase (LCAT1e)
   cholesterol + phosphatidylcholine => 1-lysophosphatidylcholine + cholesterol ester  (extracellular space)
   Genes: HGNC_6522

12. lipase, extracellular (LPS2e)
   diglyceride + H2O => fatty acid anion + H+ + monoglyceride  (extracellular space)
   Genes: HGNC_6619

13. lipase, extracellular (LPS3e)
   H2O + monoglyceride => fatty acid anion + glycerol + H+  (extracellular space)
   Genes: HGNC_6619

14. Malonyl-CoA Decarboxylase cytoplasmic (MCD), EC 4.1.1.9
   H+ + malonyl-CoA(5-) => acetyl-CoA(4-) + CO2  (cytoplasm)
   Genes: HGNC_7150

15. Malonyl-CoA Decarboxylase, mitochondrial (MCDm), EC 4.1.1.9
   H+ + malonyl-CoA(5-) => acetyl-CoA(4-) + CO2  (mitochondrion)
   Genes: HGNC_7150

16. Malonyl-CoA Decarboxylase peroxisomal (MCDp), EC 4.1.1.9
   H+ + malonyl-CoA(5-) => acetyl-CoA(4-) + CO2  (peroxisome)
   Genes: HGNC_7150

17. peroxisomal acyl-CoA thioesterase (PTE3x)
   H2O + pristanoyl-CoA => coenzyme A(4-) + H+ + pristanic acid  (peroxisome)
   Genes: HGNC_18431

18. peroxisomal acyl-CoA thioesterase (PTE4x)
   H2O + phytanoyl-CoA(4-) => coenzyme A(4-) + H+ + phytanate  (peroxisome)
   Genes: HGNC_18431

Genes: HGNC_82, HGNC_119, HGNC_403, HGNC_2342, HGNC_2366, HGNC_6522, HGNC_6619, HGNC_7150, HGNC_18431